One subsystem of Model Exported from COBRA Toolbox (emilpaulitz/PCM), a genome-scale metabolic model of an organism or community that the file does not name: 4 reactions and 9 genes.

- Adenosine 5-triphosphate + Nicotinamide adenine dinucleotide -> Nicotinamide adenine dinucleotide phosphate + Adenosine 5-diphosphate + H+, proton in the chloroplast. NAD kinase (EC 2.7.1.23), encoded by ATIshikawa_1G30040.
- Nicotinamide adenine dinucleotide + Nicotinamide adenine dinucleotide phosphate - reduced <-> Nicotinamide adenine dinucleotide - reduced + Nicotinamide adenine dinucleotide phosphate in the chloroplast. NADPH:NAD+ oxidoreductase (EC 1.6.1.1, 1.6.1.2, 1.6.1.3), no gene assigned.
- H2O, water + Nicotinamide adenine dinucleotide phosphate -> Nicotinamide adenine dinucleotide + Orthophosphate in the chloroplast. NADP+ 2'-phosphohydrolase (EC 3.1.3.108), encoded by GRMZM5G839422_T01.CDS or GRMZM2G110063_T01.CDS or GRMZM2G110063_T02.CDS. Evidence and GPR from Uniprot or BRENDA
- Adenosine 5-triphosphate + Nicotinamide adenine dinucleotide - reduced -> Nicotinamide adenine dinucleotide phosphate - reduced + Adenosine 5-diphosphate + H+, proton in the chloroplast. ATP:NADH 2'-phosphotransferase (EC 2.7.1.86), encoded by Potri.001G256100 or Potri.009G051500 or Potri.T085300 or Potri.011G104400 or Potri.T085900. Evidence and GPR from Uniprot or BRENDA

Subsystem: MetaCyc:NAD(P)/NADPH interconversion